Vitamin B6 Metabolism in an organism or community that the file does not name
Subsystem of Pflur_iSB1139 (auz107/DS_Lab), a genome-scale metabolic model of an organism or community that the file does not name. It holds 12 reactions and 8 genes.

1. pyridoxamine kinase (ENZRXN3EM_189), EC 2.7.1.35
   ATP + pyridoxamine => ADP + pyridoxamine 5'-phosphate  (cytoplasm)
   Genes: 1_PFLU6081

2. pyridoxamine 5'-phosphate oxidase (ENZRXN3EM_813), EC 1.4.3.5
   O2 + pyridoxamine 5'-phosphate => ammonia + H2O2 + pyridoxal 5'-phosphate  (cytoplasm)
   Genes: 1_PFLU1328

3. Pyridoxal 5-phosphate phosphatase (MVRXN_221), EC 3.1.3.74
   pyridoxal 5'-phosphate => phosphate + pyridoxal  (cytoplasm)
   Genes: 1_PFLU0385

4. pyridoxamine kinase (ENZRXN3EM_190), EC 2.7.1.35
   ATP + pyridoxal => ADP + pyridoxal 5'-phosphate  (cytoplasm)
   Genes: 1_PFLU6081

5. D-erythrose-4-phosphate dehydrogenase (ENZRXN3EM_5), EC 1.2.1.72
   D-erythrose-4-phosphate + NAD+ <=> erythronate-4-phosphate + NADH  (cytoplasm)
   Genes: 1_PFLU5706

6. erythronate-4-phosphate dehydrogenase (ENZRXN3EM_1108), EC 1.1.1.290
   erythronate-4-phosphate + NAD+ <=> 2-oxo-3-hydroxy-4-phosphobutanoate + NADH  (cytoplasm)
   Genes: 1_PFLU1546

7. phosphoserine aminotransferase (ENZRXN3EM_762), EC 2.6.1.52
   2-oxo-3-hydroxy-4-phosphobutanoate + L-glutamate <=> 4-(phosphonooxy)-threonine + alpha-ketoglutarate  (cytoplasm)
   Genes: 1_PFLU1644

8. 4-hydroxythreonine-4-phosphate dehydrogenase (ENZRXN3EM_277), EC 1.1.1.262
   4-(phosphonooxy)-threonine + NAD+ => (2S)-2-amino-3-oxo-4-phosphonooxybutanoate + NADH  (cytoplasm)
   Genes: 1_PFLU5577

9. Spontaneous: 2-amino-3-oxo-4-phosphonooxybutanoate decarboxylation (MVRXN_219)
   (2S)-2-amino-3-oxo-4-phosphonooxybutanoate => 1-amino-propan-2-one-3-phosphate + CO2  (cytoplasm)

10. PdxJ; pyridoxal phosphate biosynthetic protein (ENZRXN3EM_125), EC 2.6.99.2
   1-amino-propan-2-one-3-phosphate + 1-deoxy-D-xylulose 5-phosphate => phosphate + pyridoxine-5'-phosphate  (cytoplasm)
   Genes: 1_PFLU1063

11. Pyridoxine 5-phosphate phosphatase (MVRXN_220), EC 3.1.3.74
   pyridoxine-5'-phosphate => phosphate + pyridoxine  (cytoplasm)
   Genes: 1_PFLU0385

12. pyridoxamine kinase (MVRXN_288), EC 2.7.1.35
   ATP + pyridoxine => ADP + pyridoxine-5'-phosphate  (cytoplasm)
   Genes: 1_PFLU6081

Genes: 1_PFLU1063, 1_PFLU1644, 1_PFLU5577, 1_PFLU6081, 1_PFLU5706, 1_PFLU1546, 1_PFLU0385, 1_PFLU1328